KBase model GCF_000969765.1: Ubiquinone and other terpenoid-quinone biosynthesis
Organism: Mycoplasmopsis synoviae ATCC 25204
11 reactions.
The model file names no subsystems; reactions are grouped by the subsystem or pathway that their identifiers have in BiGG, VMH, KEGG or MetaCyc, so a group may be only a fragment of its pathway.

- SHCHC => H2O + Succinylbenzoate in the cytosol. (1R,6R)-6-hydroxy-2-succinylcyclohexa-2,4-diene-1-carboxylate hydrolyase (2-succinylbenzoate-forming) (EC 4.2.1.113), no gene assigned.
- ATP + CoA + Succinylbenzoate => PPi + AMP + H+ + Succinylbenzoyl-CoA in the cytosol. O-Succinylbenzoate:CoA ligase (AMP-forming) (EC 6.2.1.26), no gene assigned.
- Succinylbenzoyl-CoA => CoA + 1-4-Dihydroxy-2-naphthoate in the cytosol. O-Succinylbenzoyl-CoA 1,4-dihydroxy-2-naphthoate-lyase (EC 4.1.3.36), no gene assigned.
- 4-Hydroxybenzoate + Farnesylfarnesylgeraniol => PPi + H+ + 3-Octaprenyl-4-hydroxybenzoate in the cytosol. all-trans-octaprenyl-diphosphate:4-hydroxybenzoate 3-octaprenyltransferase (EC 2.5.1.-, 2.5.1.39), no gene assigned.
- H+ + 3-Octaprenyl-4-hydroxybenzoate => CO2 + 2-Octaprenylphenol in the cytosol. 3-octaprenyl-4-hydroxybenzoate carboxy-lyase (EC 4.1.1.-), no gene assigned.
- S-Adenosyl-L-methionine + 2-Octaprenyl-6-hydroxyphenol => S-Adenosyl-homocysteine + H+ + 2-Octaprenyl-6-methoxyphenol in the cytosol. S-adenosyl-L-methionine:3-(all-trans-octaprenyl)benzene-1,2-diol 2-O-methyltransferase (EC 2.1.1.222), no gene assigned.
- S-Adenosyl-L-methionine + 2-Octaprenyl-6-methoxy-1,4-benzoquinone => S-Adenosyl-homocysteine + H+ + 2-Octaprenyl-3-methyl-6-methoxy-1,4-benzoquinone in the cytosol. rxn03397_c0 (EC 2.1.1.201), no gene assigned.
- NADPH + O2 + H+ + 2-Octaprenyl-3-methyl-6-methoxy-1,4-benzoquinone => H2O + NADP + 2-Octaprenyl-3-methyl-5-hydroxy-6-methoxy-1,4-benzoquinone in the cytosol. 2-Octaprenyl-3-methyl-6-methoxy-1,4-benzoquinone ,NADPH2:oxygen oxidoreductase (EC 1.14.13.-), no gene assigned.
- S-Adenosyl-L-methionine + 2-Octaprenyl-3-methyl-5-hydroxy-6-methoxy-1,4-benzoquinone => S-Adenosyl-homocysteine + H+ + Ubiquinone-8 in the cytosol. 3-demethylubiquinone-9 3-o-methyltransferase (EC 2.1.1.64), no gene assigned.
- Chorismate => Isochorismate in the cytosol. Chorismate hydroxymutase (EC 5.4.4.2, 5.4.99.6), no gene assigned.
- H2O + NADP + 4-Coumarate => NADPH + O2 + H+ + (E)-Cinnamate in the cytosol. trans-cinnamate,NADPH:oxygen oxidoreductase (4-hydroxylating) (EC 1.14.13.11), no gene assigned.